Riboflavin metabolism - Thermoanaerobacter sp. X513
KEGG pathway thx00740
Organism: Thermoanaerobacter sp. X513 (Prokaryotes > Bacteria > Clostridia > Thermoanaerobacter)
The steps and any description are KEGG's general ones. This genome's genes are matched to them by orthology.
Class: Metabolism > Metabolism of cofactors and vitamins

Riboflavin biosynthesis, plants and bacteria, GTP => riboflavin/FMN/FAD (module M00125, partly present)
Step 1: GTP => 2,5-Diamino-6-(5-phospho-D-ribosylamino)pyrimidin-4(3H)-one. GTP + 4 H2O <=> Formate + 2,5-Diamino-6-(5-phospho-D-ribosylamino)pyrimidin-4(3H)-one + 2 Orthophosphate (R00425, EC 3.5.4.25). Catalysed by 3,4-dihydroxy 2-butanone 4-phosphate synthase / GTP cyclohydrolase II: Thet_0023.
Step 2: 2,5-Diamino-6-(5-phospho-D-ribosylamino)pyrimidin-4(3H)-one => 5-Amino-6-(5'-phosphoribosylamino)uracil. 2,5-Diamino-6-(5-phospho-D-ribosylamino)pyrimidin-4(3H)-one + H2O <=> 5-Amino-6-(5'-phosphoribosylamino)uracil + Ammonia (R03459, EC 3.5.4.26). Catalysed by diaminohydroxyphosphoribosylaminopyrimidine deaminase / 5-amino-6-(5-phosphoribosylamino)uracil reductase: Thet_0021.
Step 3: 5-Amino-6-(5'-phosphoribosylamino)uracil => 5-Amino-6-(5'-phospho-D-ribitylamino)uracil. 5-Amino-6-(5'-phospho-D-ribitylamino)uracil + NADP+ <=> 5-Amino-6-(5'-phosphoribosylamino)uracil + NADPH + H+ (R03458, EC 1.1.1.193). Catalysed by diaminohydroxyphosphoribosylaminopyrimidine deaminase / 5-amino-6-(5-phosphoribosylamino)uracil reductase: Thet_0021.
Step 4: 5-Amino-6-(5'-phospho-D-ribitylamino)uracil => 5-Amino-6-(1-D-ribitylamino)uracil. Reaction R07280. No gene is listed for this step.
Step 5: New starting compound: D-Ribulose 5-phosphate => L-3,4-Dihydroxybutan-2-one 4-phosphate. D-Ribulose 5-phosphate <=> L-3,4-Dihydroxybutan-2-one 4-phosphate + Formate (R07281, EC 4.1.99.12). Catalysed by 3,4-dihydroxy 2-butanone 4-phosphate synthase / GTP cyclohydrolase II: Thet_0023.
Step 6: 5-Amino-6-(1-D-ribitylamino)uracil + L-3,4-Dihydroxybutan-2-one 4-phosphate => 6,7-Dimethyl-8-(D-ribityl)lumazine. 5-Amino-6-(1-D-ribitylamino)uracil + L-3,4-Dihydroxybutan-2-one 4-phosphate <=> 6,7-Dimethyl-8-(D-ribityl)lumazine + 2 H2O + Orthophosphate (R04457, EC 2.5.1.78). Catalysed by 6,7-dimethyl-8-ribityllumazine synthase: Thet_0024.
Step 7: 6,7-Dimethyl-8-(D-ribityl)lumazine => Riboflavin. 2 6,7-Dimethyl-8-(D-ribityl)lumazine <=> Riboflavin + 5-Amino-6-(1-D-ribitylamino)uracil (R00066, EC 2.5.1.9). Catalysed by riboflavin synthase: Thet_0022.
Step 8: Riboflavin => FMN. ATP + Riboflavin <=> ADP + FMN (R00549, EC 2.7.1.26). Catalysed by riboflavin kinase / FMN adenylyltransferase: Thet_1259.
Step 9: FMN => FAD. ATP + FMN <=> Diphosphate + FAD (R00161, EC 2.7.7.2). Catalysed by riboflavin kinase / FMN adenylyltransferase: Thet_1259.

Further reactions
Dimethylallyl diphosphate => Dimethylallyl phosphate. Dimethylallyl diphosphate + H2O <=> Dimethylallyl phosphate + Orthophosphate (R12896, EC 3.6.1.-). Catalysed by ADP-ribose diphosphatase: Thet_1350.
Prenol => Dimethylallyl phosphate. Prenol + ATP <=> Dimethylallyl phosphate + ADP (R12897, EC 2.7.1.-). Catalysed by hydroxyethylthiazole kinase: Thet_0624.
